One subsystem of Path2Models BMID000000142273, a genome-scale metabolic model of Escherichia coli (strain ATCC 9637 / CCM 2024 / DSM 1116 / NCIMB 8666 / NRRL B-766 / W): 19 reactions and 16 genes.
The model assigns no subsystems; reactions are grouped by the KEGG pathway of their KEGG reaction, so a group may be only a fragment of its pathway. Arrows are two-way because the pipeline did not curate directions.

- CoA + acetoacetyl-CoA(4-) <=> 2 acetyl-CoA(4-) in the intracellular. Acetyl-CoA:acetyl-CoA C-acetyltransferase (EC 2.3.1.16, 2.3.1.9), encoded by ECW_m3089. KEGG R00238.
- CoA + 2-methylacetoacetyl-CoA(4-) <=> acetyl-CoA(4-) + propionyl-CoA(4-) in the intracellular. acetyl-CoA:propanoyl-CoA 2-C-acetyltransferase (EC 2.3.1.16, 2.3.1.9), encoded by ECW_m2530. KEGG R00927.
- H2O + 3-methylbut-2-enoyl-CoA <=> 3-hydroxyisovaleryl-CoA in the intracellular. 3-Hydroxyisopentyl-CoA hydro-lyase (EC 4.2.1.17), encoded by ECW_m1527 or ECW_m2529 or ECW_m4146. KEGG R04137.
- H2O + 2-methylbut-2-enoyl-CoA <=> (2S,3S)-3-hydroxy-2-methylbutanoyl-CoA(4-) in the intracellular. (2S,3S)-3-Hydroxy-2-methylbutanoyl-CoA hydro-liase (EC 4.2.1.17), encoded by ECW_m1527 or ECW_m2529 or ECW_m4146. KEGG R04204.
- H(+) + NADH(2-) + 2-methylacetoacetyl-CoA(4-) <=> (2S,3S)-3-hydroxy-2-methylbutanoyl-CoA(4-) + NAD(+) in the intracellular. (2S,3S)-3-hydroxy-2-methylbutanoyl-CoA:NAD+ oxidoreductase (EC 1.1.1.178, 1.1.1.35), encoded by ECW_m2529 or ECW_m4146. KEGG R04203.
- H(+) + NADH(2-) + Enzyme N6-(lipoyl)lysine <=> dihydrolipoylprotein + NAD(+) in the intracellular. enzyme N6-(dihydrolipoyl)lysine:NAD+ oxidoreductase (EC 1.8.1.4), encoded by ECW_m0113 or ECW_m0780 or ECW_m0781 or ECW_m0111 or ECW_m0112. KEGG R07618.
- dihydrolipoylprotein + 2-methylbutanoyl-CoA <=> CoA + [Dihydrolipoyllysine-residue (2-methylpropanoyl)transferase] S-(2-methylbutanoyl)dihydrolipoyllysine in the intracellular. (S)-2-methylbutanoyl-CoA:enzyme N6-(dihydrolipoyl)lysine S-(2-methylbutanoyl)transferase (EC 2.3.1.168), encoded by ECW_m0113. KEGG R03174.
- H(+) + [Dihydrolipoyllysine-residue (2-methylpropanoyl)transferase] S-(2-methylbutanoyl)dihydrolipoyllysine + Thiamine diphosphate <=> 2-Methyl-1-hydroxybutyl-TPP + Enzyme N6-(lipoyl)lysine in the intracellular. R07604 (EC 1.2.4.4), encoded by ECW_m0113. KEGG R07604.
- 2 H(+) + (S)-3-methyl-2-oxovalerate + Thiamine diphosphate <=> CO(2) + 2-Methyl-1-hydroxybutyl-TPP in the intracellular. R07603 (EC 1.2.4.4), encoded by ECW_m0113. KEGG R07603.
- 3-hydroxy-2-isobutyrate + NAD(+) <=> H(+) + NADH(2-) + (S)-methylmalonate semialdehyde in the intracellular. 3-Hydroxy-2-methylpropanoate:NAD+ oxidoreductase (EC 1.1.1.31, 1.1.1.35), encoded by ECW_m2529 or ECW_m4146. KEGG R05066.
- 2-oxoglutarate + (S)-3-aminoisobutyric acid zwitterion <=> L-glutamate + (S)-methylmalonate semialdehyde in the intracellular. L-3-amino-isobutanoate:2-oxoglutarate aminotransferase (EC 2.6.1.22), encoded by ECW_m2859. KEGG R04188.
- 3-methyl-2-oxobutanoate + L-glutamate <=> L-valine zwitterion + 2-oxoglutarate in the intracellular. L-Valine:2-oxoglutarate aminotransferase (EC 2.6.1.42, 2.6.1.6), encoded by ECW_m4069 or ECW_m2479 or ECW_m3846 or MetaCyc_GJE5_4059_MONOMER. KEGG R01214.
- 2-oxoglutarate + L-isoleucine zwitterion <=> (S)-3-methyl-2-oxovalerate + L-glutamate in the intracellular. L-Isoleucine:2-oxoglutarate aminotransferase (EC 2.6.1.42, 2.6.1.67), encoded by ECW_m4069 or MetaCyc_GJE5_4059_MONOMER. KEGG R02199.
- H2O + L-isoleucine zwitterion + dioxygen <=> NH4(+) + hydrogen peroxide + (S)-3-methyl-2-oxovalerate in the intracellular. L-Isoleucine:oxygen oxidoreductase (deaminating) (EC 1.4.3.2), encoded by ECW_m4069. KEGG R02197.
- H(+) + NADH(2-) + NH4(+) + 4-methyl-2-oxopentanoate <=> L-leucine zwitterion + H2O + NAD(+) in the intracellular. L-leucine:NAD+ oxidoreductase (deaminating) (EC 1.4.1.9), encoded by ECW_m4069. KEGG R01088.
- 4-methyl-2-oxopentanoate + L-glutamate <=> L-leucine zwitterion + 2-oxoglutarate in the intracellular. L-Leucine:2-oxoglutarate aminotransferase (EC 2.6.1.42, 2.6.1.6, 2.6.1.67), encoded by ECW_m4069 or MetaCyc_GJE5_4059_MONOMER. KEGG R01090.
- H(+) + NADH(2-) + NH4(+) + 3-methyl-2-oxobutanoate <=> L-valine zwitterion + H2O + NAD(+) in the intracellular. L-Valine:NAD+ oxidoreductase(deaminating) (EC 1.4.1.23, 1.4.1.9), encoded by ECW_m2479 or ECW_m3846 or ECW_m4069. KEGG R01434.
- succinyl-CoA(5-) <=> (R)-methylmalonyl-CoA(5-) in the intracellular. (R)-Methylmalonyl-CoA CoA-carbonylmutase (EC 5.4.99.2), encoded by ECW_m3172. KEGG R00833.
- H2O + methacrylyl-CoA <=> (S)-3-hydroxyisobutyryl-CoA in the intracellular. (S)-3-Hydroxyisobutyryl-CoA hydro-lyase (EC 4.2.1.17), encoded by ECW_m1527 or ECW_m2529 or ECW_m4146. KEGG R04224.

Subsystem: Valine, leucine and isoleucine degradation